Pentose phosphate pathway in Xylella fastidiosa 9a5c
Subsystem of Xylella_fastidiosa_9a5c_SEED_model (yw595/SEED), a genome-scale metabolic model of Xylella fastidiosa 9a5c. It holds 4 reactions and 3 genes.

reaction | equation | compartment | EC | gene rule | PMID
D-Fructose 6-phosphate:D-glyceraldehyde-3-phosphate glycolaldehyde | D-fructose-6-phosphate + Glyceraldehyde3-phosphate <-> D-Xylulose5-phosphate + D-Erythrose4-phosphate | cytosol | 2.2.1.1 | peg.1925 | -
D-Ribulose-5-phosphate 3-epimerase | D-Ribulose5-phosphate <-> D-Xylulose5-phosphate | cytosol | 5.1.3.1 | peg.208 | -
Sedoheptulose-7-phosphate:D-glyceraldehyde-3-phosphate | Glyceraldehyde3-phosphate + Sedoheptulose7-phosphate <-> ribose-5-phosphate + D-Xylulose5-phosphate | cytosol | 2.2.1.1 | peg.1925 | -
beta-D-Glucose-6-phosphate:NADP+ 1-oxoreductase | NADP + beta-D-Glucose 6-phosphate <-> NADPH + H+ + 6-phospho-D-glucono-1-5-lactone | cytosol | 1.1.1.49 | peg.1062 | -

Genes: peg.1925, peg.208, peg.1062